Butanoate metabolism in Saccharomyces cerevisiae S288C
Subsystem of The Consensus Genome-Scale Metabolic Model of Yeast (hongzhonglu/digital_cell_course), a genome-scale metabolic model of Saccharomyces cerevisiae S288C. It holds 4 reactions and 5 genes.

1. (R,R)-butanediol dehydrogenase (r_0003), EC 1.1.1.4
   (R,R)-2,3-butanediol + NAD ⇌ (R)-acetoin + H+ + NADH  (cytoplasm)
   Genes: BDH1

2. acetaldehyde condensation (r_0095), EC 4.1.1.-, 4.1.1.1, 4.1.1.43, 4.1.1.74
   2 acetaldehyde → (R)-acetoin  (cytoplasm)
   Genes: PDC6 or PDC1 or PDC5
   Evidence: PMID 12902239

3. Acetoacetate:CoA ligase (AMP-forming) (r_4396), EC 6.2.1.16
   ATP + CoA + acetoacetate → acetoacetyl-CoA + AMP + diphosphate  (cytoplasm)
   Note: added after the Biolog update (PR #149); rhea:16117;acetoacetate_C Source

4. meso-2,3-butanediol dehydrogenase (r_4763), EC 1.1.1.-
   NAD + meso-2,3-butanediol ⇌ H+ + NADH + acetoin  (cytoplasm)
   Genes: BDH2 or BDH1
   Note: New rxns from databases curation (PR #304)